# Pantothenate and CoA biosynthesis - Mycobacterium canettii CIPT 140070008
KEGG pathway mcv00770
Organism: Mycobacterium canettii CIPT 140070008 (Prokaryotes > Bacteria > Actinomycetota > Mycobacterium)
Derived from the reference map by orthology, which does not show that the pathway is active here.
Class: Metabolism > Metabolism of cofactors and vitamins

Pantothenate biosynthesis, valine/L-aspartate => pantothenate (module M00119, complete in this genome)
(1) L-Valine <=> 3-Methyl-2-oxobutanoic acid. L-Valine + 2-Oxoglutarate <=> 3-Methyl-2-oxobutanoic acid + L-Glutamate (R01214, EC 2.6.1.42). Catalysed by branched-chain amino acid aminotransferase: ilvE (BN43_31444).
(2) 3-Methyl-2-oxobutanoic acid => 2-Dehydropantoate. 5,10-Methylenetetrahydrofolate + 3-Methyl-2-oxobutanoic acid + H2O <=> Tetrahydrofolate + 2-Dehydropantoate (R01226, EC 2.1.2.11). Catalysed by 3-methyl-2-oxobutanoate hydroxymethyltransferase: panB (BN43_31463).
(3) 2-Dehydropantoate <=> (R)-Pantoate. (R)-Pantoate + NADP+ <=> 2-Dehydropantoate + NADPH + H+ (R02472, EC 1.1.1.169). Catalysed by 2-dehydropantoate 2-reductase: BN43_40246.
(4) New starting compound: L-Aspartate => beta-Alanine. L-Aspartate <=> beta-Alanine + CO2 (R00489, EC 4.1.1.11). Catalysed by aspartate 1-decarboxylase: panD (BN43_90101).
(5) (R)-Pantoate + beta-Alanine => Pantothenate. ATP + (R)-Pantoate + beta-Alanine <=> AMP + Diphosphate + Pantothenate (R02473, EC 6.3.2.1). Catalysed by pantoate--beta-alanine ligase: panC (BN43_90102).

Coenzyme A biosynthesis, pantothenate => CoA (module M00120, complete in this genome)
(1) Pantothenate => D-4'-Phosphopantothenate. ATP + Pantothenate <=> ADP + D-4'-Phosphopantothenate (R03018, EC 2.7.1.33). Catalysed by type I pantothenate kinase: coaA (BN43_30148); type III pantothenate kinase: BN43_90100.
(2) D-4'-Phosphopantothenate => (R)-4'-Phosphopantothenoyl-L-cysteine. CTP + D-4'-Phosphopantothenate + L-Cysteine <=> CMP + Diphosphate + (R)-4'-Phosphopantothenoyl-L-cysteine (R04231, EC 6.3.2.5). Catalysed by phosphopantothenoylcysteine decarboxylase / phosphopantothenate---cysteine ligase: dfp (BN43_30499).
(3) (R)-4'-Phosphopantothenoyl-L-cysteine => Pantetheine 4'-phosphate. (R)-4'-Phosphopantothenoyl-L-cysteine <=> Pantetheine 4'-phosphate + CO2 (R03269, EC 4.1.1.36). Catalysed by phosphopantothenoylcysteine decarboxylase / phosphopantothenate---cysteine ligase: dfp.
(4) Pantetheine 4'-phosphate <=> Dephospho-CoA. ATP + Pantetheine 4'-phosphate <=> Diphosphate + Dephospho-CoA (R03035, EC 2.7.7.3). Catalysed by pantetheine-phosphate adenylyltransferase: kdtB (BN43_40674).
(5) Dephospho-CoA => CoA. ATP + Dephospho-CoA <=> ADP + CoA (R00130, EC 2.7.1.24). Catalysed by dephospho-CoA kinase: coaE (BN43_30748).

Further reactions
  3-Aminopropanal => beta-Alanine. 3-Aminopropanal + NAD+ + H2O <=> beta-Alanine + NADH + H+ (R00904, EC 1.2.1.3). Catalysed by aldehyde dehydrogenase (NAD+): BN43_10169, BN43_10251, aldA (BN43_20204).
  Pantetheine 4'-phosphate <=> Dephospho-CoA. Dephospho-CoA + H2O <=> Pantetheine 4'-phosphate + AMP (R03036, EC 3.6.1.9). Catalysed by nucleoside triphosphate diphosphatase: BN43_30049.
  CoA + Apo-[acyl-carrier protein] => Acyl-carrier protein + Adenosine 3',5'-bisphosphate. CoA + Apo-[acyl-carrier protein] <=> Adenosine 3',5'-bisphosphate + Acyl-carrier protein (R01625, EC 2.7.8.7). Catalysed by holo-[acyl-carrier protein] synthase: acpS (BN43_40190); enterobactin synthetase component D / holo-[acyl-carrier protein] synthase: BN43_40480.
  Acyl-carrier protein => Pantetheine 4'-phosphate + Apo-[acyl-carrier protein]. Acyl-carrier protein + H2O <=> Pantetheine 4'-phosphate + Apo-[acyl-carrier protein] (R01623, EC 3.1.4.14). Catalysed by [acyl-carrier-protein] phosphodiesterase: BN43_40481.
  Pyruvate => (S)-2-Acetolactate. (S)-2-Acetolactate + CO2 <=> 2 Pyruvate (R00226, EC 2.2.1.6). Catalysed by acetolactate synthase I/II/III large subunit: ilvB (BN43_40716), BN43_70137, ilvX (BN43_90003); acetolactate synthase I/III small subunit: ilvH (BN43_40715).
  (S)-2-Acetolactate => (R)-2,3-Dihydroxy-3-methylbutanoate. (R)-2,3-Dihydroxy-3-methylbutanoate + NADP+ <=> (S)-2-Acetolactate + NADPH + H+ (R04439, EC 1.1.1.86). Catalysed by ketol-acid reductoisomerase: ilvC (BN43_40714).
  (R)-2,3-Dihydroxy-3-methylbutanoate => 3-Methyl-2-oxobutanoic acid. (R)-2,3-Dihydroxy-3-methylbutanoate <=> 3-Methyl-2-oxobutanoic acid + H2O (R04441, EC 4.2.1.9). Catalysed by dihydroxy-acid dehydratase: ilvD (BN43_10215).
  Pantetheine => Pantetheine 4'-phosphate. ATP + Pantetheine <=> ADP + Pantetheine 4'-phosphate (R02971, EC 2.7.1.33). Catalysed by type I pantothenate kinase: coaA; type III pantothenate kinase: BN43_90100.
  N-((R)-Pantothenoyl)-L-cysteine => (R)-4'-Phosphopantothenoyl-L-cysteine. ATP + N-((R)-Pantothenoyl)-L-cysteine <=> ADP + (R)-4'-Phosphopantothenoyl-L-cysteine (R04391, EC 2.7.1.33). Catalysed by type I pantothenate kinase: coaA; type III pantothenate kinase: BN43_90100.

Modules complete in this genome
  Valine/isoleucine biosynthesis, pyruvate => valine / 2-oxobutanoate => isoleucine (M00019)
  Pantothenate biosynthesis, valine/L-aspartate => pantothenate (M00119)
  Coenzyme A biosynthesis, pantothenate => CoA (M00120)
